# Cardiolipin Biosynthesis CL(12:0/a-13:0/a-25:0/a-25:0) (SMP0266303)

Organism: Mus musculus
Category: Metabolite Pathway / Metabolic

## Summary
Cardiolipin (CL) is an important component of the inner mitochondrial membrane where it constitutes about 20% of the total lipid composition. It is essential for the optimal function of numerous enzymes that are involved in mitochondrial energy metabolism (Wikipedia). Cardiolipin biosynthesis occurs mainly in the mitochondria, but there also exists an alternative synthesis route for CDP-diacylglycerol that takes place in the endoplasmic reticulum. This second route may supplement this pathway. All membrane-localized enzymes are coloured dark green in the image. First, dihydroxyacetone phosphate (or glycerone phosphate) from glycolysis is used by the cytosolic enzyme glycerol-3-phosphate dehydrogenase [NAD(+)] to synthesize sn-glycerol 3-phosphate. Second, the mitochondrial outer membrane enzyme glycerol-3-phosphate acyltransferase esterifies an acyl-group to the sn-1 position of sn-glycerol 3-phosphate to form 1-acyl-sn-glycerol 3-phosphate (lysophosphatidic acid or LPA). Third, the enzyme 1-acyl-sn-glycerol-3-phosphate acyltransferase converts LPA into phosphatidic acid (PA or 1,2-diacyl-sn-glycerol 3-phosphate) by esterifying an acyl-group to the sn-2 position of the glycerol backbone. PA is then transferred to the inner mitochondrial membrane to continue cardiolipin synthesis. Fourth, magnesium-dependent phosphatidate cytidylyltransferase catalyzes the conversion of PA into CDP-diacylglycerol. Fifth, CDP-diacylglycerol--glycerol-3-phosphate 3-phosphatidyltransferase synthesizes phosphatidylglycerophosphate (PGP). Sixth, phosphatidylglycerophosphatase and protein-tyrosine phosphatase dephosphorylates PGP to form phosphatidylglycerol (PG). Last, cardiolipin synthase catalyzes the synthesis of cardiolipin by transferring a phosphatidyl group from a second CDP-diacylglycerol to PG. It requires a divalent metal cation cofactor.

## References
PMID 3027100, PMID 3755721, PMID 3015943, PMID 1721057, PMID 16682971, PMID 16141072